Path2Models BMID000000141651: Carbon fixation pathways in prokaryotes
Organism: Wigglesworthia glossinidia endosymbiont of Glossina morsitans morsitans (Yale colony)
17 reactions and 27 genes.
The model assigns no subsystems; reactions are grouped by the KEGG pathway of their KEGG reaction, so a group may be only a fragment of its pathway. Arrows are two-way because the pipeline did not curate directions.

1. Succinate:CoA ligase (ADP-forming), EC 6.2.1.4, 6.2.1.5
   ADP + phosphate + succinyl-CoA(5-) <-> CoA + succinate(2-) + ATP  (intracellular)
   Genes: WIGMOR_0345 or WIGMOR_0346

2. Succinate:(acceptor) oxidoreductase, EC 1.3.5.1, 1.3.99.1
   H(+) + succinate(2-) + FAD <-> H(+) + FADH2 + fumarate(2-)  (intracellular)
   Genes: WIGMOR_0339 or WIGMOR_0340 or WIGMOR_0341 or WIGMOR_0342

3. (S)-malate hydro-lyase (fumarate-forming), EC 4.2.1.2
   H2O + fumarate(2-) <-> (S)-malate  (intracellular)
   Genes: WIGMOR_0426 or MetaCyc_GJU3_427_MONOMER

4. succinyl-CoA:malate CoA-transferase, EC 2.8.3.-
   succinyl-CoA(5-) + (S)-malate <-> (S)-malyl-CoA + succinate(2-)  (intracellular)
   Genes: WIGMOR_0345 or WIGMOR_0346

5. (S)-malate:NAD+ oxidoreductase, EC 1.1.1.299, 1.1.1.37, 1.1.1.38
   H(+) + NADH(2-) + oxaloacetate <-> NAD(+) + (S)-malate  (intracellular)

6. 5-methyltetrahydrofolate:NAD+ oxidoreductase, EC 1.5.1.20
   H(+) + NADH(2-) + (6R)-5,10-methylenetetrahydrofolate <-> 5-methyltetrahydrofolate(2-) + NAD(+)  (intracellular)

7. acetyl-CoA:phosphate acetyltransferase, EC 2.3.1.8
   CoA + acetyl phosphate(2-) <-> acetyl-CoA(4-) + phosphate  (intracellular)
   Genes: WIGMOR_0603 or MetaCyc_GJU3_604_MONOMER

8. Acetyl-CoA:carbon-dioxide ligase (ADP-forming), EC 6.4.1.2
   H(+) + malonyl-CoA(5-) + ADP + phosphate <-> acetyl-CoA(4-) + ATP + bicarbonate  (intracellular)
   Genes: WIGMOR_0138 or WIGMOR_0139 or WIGMOR_0388 or WIGMOR_0463

9. pyruvate:ferredoxin 2-oxidoreductase (CoA-acetylating), EC 1.2.7.-, 1.2.7.1
   H(+) + CO(2) + reduced ferredoxin + acetyl-CoA(4-) <-> CoA + oxidized ferredoxin + pyruvate  (intracellular)
   Genes: WIGMOR_0447 or WIGMOR_0448 or WIGMOR_0449

10. 2-oxoglutarate:ferredoxin oxidoreductase (decarboxylating), EC 1.2.7.3
   2 H(+) + CO(2) + 2 reduced ferredoxin + succinyl-CoA(5-) <-> CoA + 2 oxidized ferredoxin + 2-oxoglutarate  (intracellular)
   Genes: WIGMOR_0343 or WIGMOR_0344 or WIGMOR_0449

11. ATP:pyruvate,water phosphotransferase, EC 2.7.9.2
   H2O + pyruvate + ATP <-> 2 H(+) + AMP + phosphoenolpyruvate + phosphate  (intracellular)
   Genes: WIGMOR_0648

12. phosphate:oxaloacetate carboxy-lyase (adding phosphate;phosphoenolpyruvate-forming), EC 4.1.1.31
   H(+) + oxaloacetate + phosphate <-> CO(2) + H2O + phosphoenolpyruvate  (intracellular)
   Genes: WIGMOR_0171

13. ATP:acetate phosphotransferase, EC 2.7.2.1, 2.7.2.15
   acetyl phosphate(2-) + ADP <-> acetate + ATP  (intracellular)
   Genes: WIGMOR_0602 or MetaCyc_GJU3_603_MONOMER

14. 5,10-methylenetetrahydrofolate:NADP+ oxidoreductase, EC 1.5.1.5
   (6R)-5,10-methylenetetrahydrofolate + NADP(+) <-> (6R)-5,10-methenyltetrahydrofolate + NADPH  (intracellular)
   Genes: WIGMOR_0539 or MetaCyc_GJU3_540_MONOMER

15. 5,10-Methenyltetrahydrofolate 5-hydrolase (decyclizing), EC 3.5.4.9, 6.3.4.3
   H2O + (6R)-5,10-methenyltetrahydrofolate <-> H(+) + 10-formyltetrahydrofolate(2-)  (intracellular)
   Genes: WIGMOR_0539 or MetaCyc_GJU3_540_MONOMER

16. Formate:tetrahydrofolate ligase (ADP-forming), EC 3.5.4.9, 6.3.4.3
   ATP + formate + (6S)-5,6,7,8-tetrahydrofolate <-> 10-formyltetrahydrofolate(2-) + ADP + phosphate  (intracellular)
   Genes: WIGMOR_0244 or WIGMOR_0486

17. citrate hydro-lyase (cis-aconitate-forming), EC 4.2.1.3, 4.2.1.4
   H2O + cis-aconitate(3-) <-> citrate  (intracellular)